Carbon metabolism - Psychrobacillus sp. INOP01
KEGG pathway psyb01200
Organism: Psychrobacillus sp. INOP01 (Prokaryotes > Bacteria > Bacilli > Psychrobacillus)
Derived from the reference map by orthology, which does not show that the pathway is active here.
Class: Pathway map

Glycolysis (Embden-Meyerhof pathway), glucose => pyruvate (module M00001, complete in this genome)
1) alpha-D-Glucose => alpha-D-Glucose 6-phosphate. ATP + alpha-D-Glucose <=> ADP + alpha-D-Glucose 6-phosphate (R01786, EC 2.7.1.2). Catalysed by glucokinase: KD050_01365, KD050_12175.
2) alpha-D-Glucose 6-phosphate <=> D-Fructose 6-phosphate (R13199, EC 5.3.1.9). Catalysed by glucose-6-phosphate isomerase: KD050_12230; glucose-6-phosphate isomerase, archaeal: KD050_15510.
3) D-Fructose 6-phosphate => D-Fructose 1,6-bisphosphate. ATP + D-Fructose 6-phosphate <=> ADP + D-Fructose 1,6-bisphosphate (R00756, EC 2.7.1.11). Catalysed by 6-phosphofructokinase 1: pfkA (KD050_03330).
4) D-Fructose 1,6-bisphosphate <=> Glycerone phosphate + D-Glyceraldehyde 3-phosphate (R01068, EC 4.1.2.13). Catalysed by fructose-bisphosphate aldolase, class II: KD050_14405.
5) Glycerone phosphate <=> D-Glyceraldehyde 3-phosphate. D-Glyceraldehyde 3-phosphate <=> Glycerone phosphate (R01015, EC 5.3.1.1). Catalysed by triosephosphate isomerase (TIM): tpiA (KD050_05075).
6) D-Glyceraldehyde 3-phosphate <=> 3-Phospho-D-glyceroyl phosphate. D-Glyceraldehyde 3-phosphate + Orthophosphate + NAD+ <=> 3-Phospho-D-glyceroyl phosphate + NADH + H+ (R01061, EC 1.2.1.12, 1.2.1.59). Catalysed by glyceraldehyde 3-phosphate dehydrogenase (phosphorylating): gap (KD050_05085); glyceraldehyde-3-phosphate dehydrogenase (NAD(P)+) (phosphorylating): KD050_03250. Alternatively: D-Glyceraldehyde 3-phosphate + Orthophosphate + NADP+ <=> 3-Phospho-D-glyceroyl phosphate + NADPH + H+ (R01063, EC 1.2.1.59). Catalysed by glyceraldehyde-3-phosphate dehydrogenase (NAD(P)+) (phosphorylating): KD050_03250.
7) 3-Phospho-D-glyceroyl phosphate <=> 3-Phospho-D-glycerate. ATP + 3-Phospho-D-glycerate <=> ADP + 3-Phospho-D-glyceroyl phosphate (R01512, EC 2.7.2.3). Catalysed by phosphoglycerate kinase: KD050_05080.
8) 3-Phospho-D-glycerate <=> 2-Phospho-D-glycerate. 2-Phospho-D-glycerate <=> 3-Phospho-D-glycerate (R01518, EC 5.4.2.11, 5.4.2.12). Catalysed by 2,3-bisphosphoglycerate-dependent phosphoglycerate mutase: KD050_09310, KD050_12635, KD050_18515, KD050_20565; 2,3-bisphosphoglycerate-independent phosphoglycerate mutase: gpmI (KD050_05070).
9) 2-Phospho-D-glycerate <=> Phosphoenolpyruvate. 2-Phospho-D-glycerate <=> Phosphoenolpyruvate + H2O (R00658, EC 4.2.1.11). Catalysed by enolase 1/2/3: eno (KD050_05065).
10) Phosphoenolpyruvate => Pyruvate. ATP + Pyruvate <=> ADP + Phosphoenolpyruvate (R00200, EC 2.7.1.40). Catalysed by pyruvate kinase: pyk (KD050_03325).

Citrate cycle (TCA cycle, Krebs cycle) (module M00009, complete in this genome)
1) Acetyl-CoA + Oxaloacetate <=> Citrate. Citrate + CoA <=> Acetyl-CoA + H2O + Oxaloacetate (R00351, EC 2.3.3.1, 2.3.3.5). Catalysed by citrate synthase: KD050_01735; 2-methylcitrate synthase: citZ (KD050_03310).
2) Citrate => Isocitrate. Citrate <=> cis-Aconitate + H2O (R01325, EC 4.2.1.3). Catalysed by aconitate hydratase A / 2-methylisocitrate dehydratase: acnA (KD050_00620). Then: Isocitrate <=> cis-Aconitate + H2O (R01900, EC 4.2.1.3). Catalysed by aconitate hydratase A / 2-methylisocitrate dehydratase: acnA. Alternatively: Citrate <=> Isocitrate (R01324, EC 4.2.1.3). Catalysed by aconitate hydratase A / 2-methylisocitrate dehydratase: acnA.
3) Isocitrate => 2-Oxoglutarate. Isocitrate + NADP+ <=> Oxalosuccinate + NADPH + H+ (R01899, EC 1.1.1.42). Catalysed by isocitrate dehydrogenase: icd (KD050_03305). Then: Oxalosuccinate <=> 2-Oxoglutarate + CO2 (R00268, EC 1.1.1.42). Catalysed by isocitrate dehydrogenase: icd. Alternatively: Isocitrate + NADP+ <=> 2-Oxoglutarate + CO2 + NADPH + H+ (R00267, EC 1.1.1.42). Catalysed by isocitrate dehydrogenase: icd.
4) 2-Oxoglutarate + Enzyme N6-(lipoyl)lysine => [Dihydrolipoyllysine-residue succinyltransferase] S-succinyldihydrolipoyllysine. 2-Oxoglutarate + Thiamin diphosphate <=> 3-Carboxy-1-hydroxypropyl-ThPP + CO2 (R00621, EC 1.2.4.2). Catalysed by 2-oxoglutarate dehydrogenase E1 component: KD050_20390. Then: 3-Carboxy-1-hydroxypropyl-ThPP + Enzyme N6-(lipoyl)lysine <=> [Dihydrolipoyllysine-residue succinyltransferase] S-succinyldihydrolipoyllysine + Thiamin diphosphate (R03316, EC 1.2.4.2). Catalysed by 2-oxoglutarate dehydrogenase E1 component: KD050_20390. Alternatively: 2-Oxoglutarate + Enzyme N6-(lipoyl)lysine <=> [Dihydrolipoyllysine-residue succinyltransferase] S-succinyldihydrolipoyllysine + CO2 (R01700, EC 1.2.4.2). Catalysed by 2-oxoglutarate dehydrogenase E1 component: KD050_20390.
5) [Dihydrolipoyllysine-residue succinyltransferase] S-succinyldihydrolipoyllysine => Succinyl-CoA + Enzyme N6-(dihydrolipoyl)lysine. Succinyl-CoA + Enzyme N6-(dihydrolipoyl)lysine <=> CoA + [Dihydrolipoyllysine-residue succinyltransferase] S-succinyldihydrolipoyllysine (R02570, EC 2.3.1.61). Catalysed by 2-oxoglutarate dehydrogenase E2 component (dihydrolipoamide succinyltransferase): odhB (KD050_20395).
6) Enzyme N6-(dihydrolipoyl)lysine => Enzyme N6-(lipoyl)lysine. Enzyme N6-(dihydrolipoyl)lysine + NAD+ <=> Enzyme N6-(lipoyl)lysine + NADH + H+ (R07618, EC 1.8.1.4). Catalysed by dihydrolipoyl dehydrogenase: lpdA (KD050_01810), lpdA (KD050_16860).
Alternative to steps 4-5: 2-Oxoglutarate <=> Succinyl-CoA. 2 Reduced ferredoxin + Succinyl-CoA + CO2 + 2 H+ <=> 2 Oxidized ferredoxin + 2-Oxoglutarate + CoA (R01197, EC 1.2.7.11, 1.2.7.3). Catalysed by 2-oxoglutarate/2-oxoacid ferredoxin oxidoreductase subunit alpha: KD050_17990; 2-oxoglutarate/2-oxoacid ferredoxin oxidoreductase subunit beta: KD050_17995.
7) Succinyl-CoA <=> Succinate. ATP + Succinate + CoA <=> ADP + Orthophosphate + Succinyl-CoA (R00405, EC 6.2.1.5). Catalysed by succinyl-CoA synthetase alpha subunit: sucD (KD050_17555); succinyl-CoA synthetase beta subunit: sucC (KD050_17550). Alternatively: Succinyl-CoA + Acetate <=> Acetyl-CoA + Succinate (R10343, EC 2.8.3.18). Catalysed by succinyl-CoA:acetate CoA-transferase: KD050_10390.
8) Succinate <=> Fumarate. Quinone + Succinate <=> Hydroquinone + Fumarate (R02164, EC 1.3.5.1). Catalysed by succinate dehydrogenase flavoprotein subunit: sdhA (KD050_03010); succinate dehydrogenase iron-sulfur subunit: sdhB (KD050_03005); succinate dehydrogenase cytochrome b subunit: KD050_03015.
9) Fumarate <=> (S)-Malate. (S)-Malate <=> Fumarate + H2O (R01082, EC 4.2.1.2). Catalysed by fumarate hydratase, class I: KD050_06145; fumarate hydratase, class II: fumC (KD050_08695).
10) (S)-Malate => Oxaloacetate. (S)-Malate + NAD+ <=> Oxaloacetate + NADH + H+ (R00342, EC 1.1.1.37). Catalysed by malate dehydrogenase: mdh (KD050_03300), mdh (KD050_10190). Alternatively: (S)-Malate + Quinone <=> Oxaloacetate + Hydroquinone (R00361, EC 1.1.5.4). Catalysed by malate dehydrogenase (quinone): KD050_10635.

Pentose phosphate pathway, non-oxidative phase, fructose-6P => ribose-5P (module M00007, complete in this genome)
1) D-Fructose 6-phosphate + D-Glyceraldehyde 3-phosphate <=> D-Erythrose 4-phosphate + D-Xylulose 5-phosphate (R01067, EC 2.2.1.1). Catalysed by transketolase: tkt (KD050_04780), KD050_15230, KD050_15235, tkt (KD050_19110).
2) D-Erythrose 4-phosphate + D-Fructose 6-phosphate <=> Sedoheptulose 7-phosphate + D-Glyceraldehyde 3-phosphate. Sedoheptulose 7-phosphate + D-Glyceraldehyde 3-phosphate <=> D-Erythrose 4-phosphate + D-Fructose 6-phosphate (R08575, EC 2.2.1.2). Catalysed by transaldolase: fsa (KD050_04775), fsa (KD050_14410).
3) Sedoheptulose 7-phosphate + D-Glyceraldehyde 3-phosphate <=> D-Ribose 5-phosphate + D-Xylulose 5-phosphate (R01641, EC 2.2.1.1). Catalysed by transketolase: tkt, KD050_15230, KD050_15235.
4) D-Xylulose 5-phosphate <=> D-Ribulose 5-phosphate. D-Ribulose 5-phosphate <=> D-Xylulose 5-phosphate (R01529, EC 5.1.3.1). Catalysed by ribulose-phosphate 3-epimerase: KD050_17405.
5) D-Ribulose 5-phosphate <=> D-Ribose 5-phosphate. D-Ribose 5-phosphate <=> D-Ribulose 5-phosphate (R01056, EC 5.3.1.6). Catalysed by ribose 5-phosphate isomerase B: KD050_04785, rpiB (KD050_14475).

Glyoxylate cycle (module M00012, complete in this genome)
1) Acetyl-CoA + Oxaloacetate <=> Citrate. Reaction R00351 (KD050_01735, citZ), as in step 1 of module M00009.
2) Citrate => cis-Aconitate. Reaction R01325 (acnA), as in step 2 of module M00009.
3) cis-Aconitate => Isocitrate. Reaction R01900 (acnA), as in step 2 of module M00009.
4) Isocitrate => Glyoxylate. Isocitrate <=> Succinate + Glyoxylate (R00479, EC 4.1.3.1). Catalysed by isocitrate/methylisocitrate lyase: aceA (KD050_11950).
5) Acetyl-CoA + Glyoxylate <=> (S)-Malate. (S)-Malate + CoA <=> Acetyl-CoA + H2O + Glyoxylate (R00472, EC 2.3.3.9). Catalysed by malate synthase: aceB (KD050_11955).
6) (S)-Malate <=> Oxaloacetate. Reaction R00342 (mdh), as in step 10 of module M00009.

Glycine cleavage system (module M00621, complete in this genome)
1) Glycine + Lipoylprotein <=> [Protein]-S8-aminomethyldihydrolipoyllysine + CO2 (R03425, EC 1.4.4.2). Catalysed by glycine cleavage system P protein (glycine dehydrogenase) subunit 1: gcvPA (KD050_01985), gcvPA (KD050_04940); glycine cleavage system P protein (glycine dehydrogenase) subunit 2: gcvPB (KD050_01980), gcvPB (KD050_04935).
2) [Protein]-S8-aminomethyldihydrolipoyllysine + Tetrahydrofolate <=> Dihydrolipoylprotein + 5,10-Methylenetetrahydrofolate + Ammonia (R04125, EC 2.1.2.10). Catalysed by glycine cleavage system T protein (aminomethyltransferase): gcvT (KD050_01990).
3) Dihydrolipoylprotein => Lipoylprotein. Dihydrolipoylprotein + NAD+ <=> Lipoylprotein + NADH + H+ (R03815, EC 1.8.1.4). Catalysed by dihydrolipoyl dehydrogenase: lpdA.
4) From the substrate of step 2: Glycine + Tetrahydrofolate => Ammonia + 5,10-Methylenetetrahydrofolate. Glycine + Tetrahydrofolate + NAD+ <=> 5,10-Methylenetetrahydrofolate + Ammonia + CO2 + NADH + H+ (R01221, EC 1.4.1.27). Catalysed by glycine cleavage system P protein (glycine dehydrogenase) subunit 1: gcvPA; glycine cleavage system P protein (glycine dehydrogenase) subunit 2: gcvPB; dihydrolipoyl dehydrogenase: lpdA; glycine cleavage system T protein (aminomethyltransferase): gcvT; glycine cleavage system H protein: gcvH (KD050_04505).

Serine biosynthesis, glycerate-3P => serine (module M00020, complete in this genome)
1) 3-Phospho-D-glycerate => 3-Phosphonooxypyruvate. 3-Phospho-D-glycerate + NAD+ <=> 3-Phosphonooxypyruvate + NADH + H+ (R01513, EC 1.1.1.95). Catalysed by D-3-phosphoglycerate dehydrogenase / 2-oxoglutarate reductase: serA (KD050_06285).
2) 3-Phosphonooxypyruvate => O-Phospho-L-serine. O-Phospho-L-serine + 2-Oxoglutarate <=> 3-Phosphonooxypyruvate + L-Glutamate (R04173, EC 2.6.1.52). Catalysed by phosphoserine aminotransferase: serC (KD050_00720).
3) O-Phospho-L-serine => L-Serine. O-Phospho-L-serine + H2O <=> L-Serine + Orthophosphate (R00582, EC 3.1.3.3). Catalysed by phosphoserine phosphatase: KD050_06280.

Cysteine biosynthesis, serine => cysteine (module M00021, complete in this genome)
1) L-Serine => O-Acetyl-L-serine. L-Serine + Acetyl-CoA <=> O-Acetyl-L-serine + CoA (R00586, EC 2.3.1.30). Catalysed by serine O-acetyltransferase: cysE (KD050_10050).
2) O-Acetyl-L-serine + Hydrogen sulfide => L-Cysteine. O-Acetyl-L-serine + Hydrogen sulfide <=> L-Cysteine + Acetate (R00897, EC 2.5.1.47). Catalysed by cysteine synthase: KD050_09515, cysK (KD050_11290).

Phosphate acetyltransferase-acetate kinase pathway, acetyl-CoA => acetate (module M00579, complete in this genome)
1) Acetyl-CoA <=> Acetyl phosphate. Acetyl-CoA + Orthophosphate <=> CoA + Acetyl phosphate (R00230, EC 2.3.1.8). Catalysed by phosphate acetyltransferase: pta (KD050_14210); putative phosphotransacetylase: pduL (KD050_10205).
2) Acetyl phosphate <=> Acetate. ATP + Acetate <=> ADP + Acetyl phosphate (R00315, EC 2.7.2.1). Catalysed by acetate kinase: KD050_03415.

Reductive pentose phosphate cycle (Calvin cycle) (module M00165, partly present)
1) CO2 + D-Ribulose 1,5-bisphosphate => 3-Phospho-D-glycerate. Reaction R00024. No gene is listed for this step.
2) 3-Phospho-D-glycerate <=> 3-Phospho-D-glyceroyl phosphate. Reaction R01512 (KD050_05080), as in step 7 of module M00001.
3) 3-Phospho-D-glyceroyl phosphate <=> D-Glyceraldehyde 3-phosphate. Reaction R01061 (gap, KD050_03250), as in step 6 of module M00001. Alternatively: Reaction R01063 (KD050_03250), as in step 6 of module M00001.
4) D-Glyceraldehyde 3-phosphate <=> Glycerone phosphate. Reaction R01015 (tpiA), as in step 5 of module M00001.
5) D-Glyceraldehyde 3-phosphate + Glycerone phosphate <=> D-Fructose 1,6-bisphosphate. Reaction R01068 (KD050_14405), as in step 4 of module M00001.
6) D-Fructose 1,6-bisphosphate => D-Fructose 6-phosphate. D-Fructose 1,6-bisphosphate + H2O <=> D-Fructose 6-phosphate + Orthophosphate (R00762, EC 3.1.3.11). Catalysed by fructose-1,6-bisphosphatase II: glpX (KD050_14420).
7) D-Fructose 6-phosphate + D-Glyceraldehyde 3-phosphate <=> D-Erythrose 4-phosphate + D-Xylulose 5-phosphate. Reaction R01067 (tkt, KD050_15230, KD050_15235), as in step 1 of module M00007.
8) D-Erythrose 4-phosphate + Glycerone phosphate => Sedoheptulose 1,7-bisphosphate. Sedoheptulose 1,7-bisphosphate <=> Glycerone phosphate + D-Erythrose 4-phosphate (R01829, EC 4.1.2.13). Catalysed by fructose-bisphosphate aldolase, class II: KD050_14405.
9) From the product of step 7: D-Erythrose 4-phosphate + D-Fructose 6-phosphate <=> Sedoheptulose 7-phosphate + D-Glyceraldehyde 3-phosphate. Reaction R08575 (fsa), as in step 2 of module M00007.
10) From the product of step 8: Sedoheptulose 1,7-bisphosphate => Sedoheptulose 7-phosphate. Reaction R01845. No gene is listed for this step.
11) Sedoheptulose 7-phosphate + D-Glyceraldehyde 3-phosphate <=> D-Ribose 5-phosphate + D-Xylulose 5-phosphate. Reaction R01641 (tkt, KD050_15230, KD050_15235), as in step 3 of module M00007.
12) D-Ribose 5-phosphate <=> D-Ribulose 5-phosphate. Reaction R01056 (KD050_04785, rpiB), as in step 5 of module M00007.
13) From the product of step 11: D-Xylulose 5-phosphate <=> D-Ribulose 5-phosphate. Reaction R01529 (KD050_17405), as in step 4 of module M00007.
14) D-Ribulose 5-phosphate => D-Ribulose 1,5-bisphosphate. Reaction R01523. No gene is listed for this step.

Reductive citrate cycle (Arnon-Buchanan cycle) (module M00173, partly present)
1) Acetyl-CoA <=> Pyruvate. 2 Reduced ferredoxin + Acetyl-CoA + CO2 + 2 H+ <=> 2 Oxidized ferredoxin + Pyruvate + CoA (R01196, EC 1.2.7.11). Catalysed by 2-oxoglutarate/2-oxoacid ferredoxin oxidoreductase subunit alpha: KD050_17990; 2-oxoglutarate/2-oxoacid ferredoxin oxidoreductase subunit beta: KD050_17995.
2) Pyruvate => Phosphoenolpyruvate. Reaction R00199 or R00206. No gene is listed for this step.
3) Phosphoenolpyruvate => Oxaloacetate. Reaction R00345. No gene is listed for this step.
Alternative to steps 2-3: Pyruvate => Oxaloacetate. ATP + Pyruvate + HCO3- <=> ADP + Orthophosphate + Oxaloacetate (R00344, EC 6.4.1.1). Catalysed by pyruvate carboxylase: pyc (KD050_16955).
4) Oxaloacetate <=> (S)-Malate. Reaction R00342 (mdh), as in step 10 of module M00009.
5) (S)-Malate <=> Fumarate. Reaction R01082 (KD050_06145, fumC), as in step 9 of module M00009.
6) Fumarate <=> Succinate. Reaction R02164 (sdhA, sdhB, KD050_03015), as in step 8 of module M00009.
7) Succinate <=> Succinyl-CoA. Reaction R00405 (sucD, sucC), as in step 7 of module M00009.
8) Succinyl-CoA <=> 2-Oxoglutarate. Reaction R01197 (KD050_17990, KD050_17995), as in the alternative to steps 4-5 of module M00009.
9) 2-Oxoglutarate <=> Isocitrate. Reaction R00267 (icd), as in step 3 of module M00009.
10) Isocitrate => cis-Aconitate. Reaction R01900 (acnA), as in step 2 of module M00009.
11) cis-Aconitate => Citrate. Reaction R01325 (acnA), as in step 2 of module M00009.
12) Citrate => (3S)-Citryl-CoA. Reaction R01322. No gene is listed for this step.
13) (3S)-Citryl-CoA => Oxaloacetate + Acetyl-CoA. Reaction R00354. No gene is listed for this step.

Propanoyl-CoA metabolism, propanoyl-CoA => succinyl-CoA (module M00741, partly present)
1) Propanoyl-CoA => (S)-Methylmalonyl-CoA. ATP + Propanoyl-CoA + HCO3- <=> ADP + Orthophosphate + (S)-Methylmalonyl-CoA (R01859, EC 6.4.1.3). Catalysed by propionyl-CoA carboxylase beta subunit: KD050_01555.
2) (S)-Methylmalonyl-CoA => (R)-Methylmalonyl-CoA. (R)-Methylmalonyl-CoA <=> (S)-Methylmalonyl-CoA (R02765, EC 5.1.99.1). Catalysed by methylmalonyl-CoA/ethylmalonyl-CoA epimerase: KD050_00750, mce (KD050_01560).
3) (R)-Methylmalonyl-CoA <=> Succinyl-CoA (R00833, EC 5.4.99.2). Catalysed by methylmalonyl-CoA mutase: scpA (KD050_01580), KD050_01585.

Further reactions
Acetyl-CoA => Malonyl-CoA. ATP + Acetyl-CoA + HCO3- <=> ADP + Orthophosphate + Malonyl-CoA (R00742, EC 6.4.1.2). Catalysed by acetyl-CoA carboxylase, biotin carboxylase subunit: accC (KD050_01900), KD050_17100; acetyl-CoA carboxylase carboxyl transferase subunit alpha: KD050_03335; acetyl-CoA carboxylase carboxyl transferase subunit beta: KD050_03340; acetyl-CoA carboxylase biotin carboxyl carrier protein: KD050_17105.
Crotonoyl-CoA <=> (S)-3-Hydroxybutanoyl-CoA. (S)-3-Hydroxybutanoyl-CoA <=> Crotonoyl-CoA + H2O (R03026, EC 4.2.1.150). Catalysed by short-chain-enoyl-CoA hydratase: KD050_05275.
(S)-3-Hydroxybutanoyl-CoA <=> Acetoacetyl-CoA. (S)-3-Hydroxybutanoyl-CoA + NAD+ <=> Acetoacetyl-CoA + NADH + H+ (R01975, EC 1.1.1.35). Catalysed by 3-hydroxyacyl-CoA dehydrogenase: KD050_04525.
Acetoacetyl-CoA <=> Acetyl-CoA. 2 Acetyl-CoA <=> CoA + Acetoacetyl-CoA (R00238, EC 2.3.1.9). Catalysed by acetyl-CoA C-acetyltransferase: KD050_07555, KD050_12890, KD050_14355, KD050_19130.
(R)-3-Hydroxybutanoyl-CoA <=> Crotonoyl-CoA. (R)-3-Hydroxybutanoyl-CoA <=> Crotonoyl-CoA + H2O (R03027, EC 4.2.1.55). Catalysed by 3-hydroxybutyryl-CoA dehydratase: KD050_03930.
(2S)-Ethylmalonyl-CoA <=> (2R)-Ethylmalonyl-CoA (R09979, EC 5.1.99.1). Catalysed by methylmalonyl-CoA/ethylmalonyl-CoA epimerase: KD050_00750, mce.
Hydrogen peroxide => Oxygen. 2 Hydrogen peroxide <=> Oxygen + 2 H2O (R00009, EC 1.11.1.6). Catalysed by catalase: KD050_05120, KD050_07035, KD050_09105, KD050_19715.
Glycine => L-Serine. 5,10-Methylenetetrahydrofolate + Glycine + H2O <=> Tetrahydrofolate + L-Serine (R00945, EC 2.1.2.1). Catalysed by glycine hydroxymethyltransferase: KD050_14485.
(S)-Malate <=> Pyruvate. (S)-Malate + NAD+ <=> Pyruvate + CO2 + NADH + H+ (R00214, EC 1.1.1.38). Catalysed by malate dehydrogenase (oxaloacetate-decarboxylating): KD050_03870, KD050_11815.
Acetate => Acetyl-CoA. ATP + Acetate + CoA <=> AMP + Diphosphate + Acetyl-CoA (R00235, EC 6.2.1.1). Catalysed by acetyl-CoA synthetase: KD050_03450, acsA (KD050_03610).
10-Formyltetrahydrofolate => 5,10-Methenyltetrahydrofolate. 5,10-Methenyltetrahydrofolate + H2O <=> 10-Formyltetrahydrofolate + H+ (R01655, EC 3.5.4.9). Catalysed by methylenetetrahydrofolate dehydrogenase (NADP+) / methenyltetrahydrofolate cyclohydrolase: folD (KD050_01885).
5,10-Methenyltetrahydrofolate => 5,10-Methylenetetrahydrofolate. 5,10-Methylenetetrahydrofolate + NADP+ <=> 5,10-Methenyltetrahydrofolate + NADPH (R01220, EC 1.5.1.5). Catalysed by methylenetetrahydrofolate dehydrogenase (NADP+) / methenyltetrahydrofolate cyclohydrolase: folD.
Propanoyl-CoA => Propenoyl-CoA. Electron-transferring flavoprotein + Propanoyl-CoA <=> Reduced electron-transferring flavoprotein + Propenoyl-CoA (R04432, EC 1.3.8.1). Catalysed by butyryl-CoA dehydrogenase: KD050_14370.
2-Dehydro-3-deoxy-6-phospho-D-gluconate <=> D-Glyceraldehyde 3-phosphate + Pyruvate (R05605, EC 4.1.2.14). Catalysed by 2-dehydro-3-deoxyphosphogluconate aldolase / (4S)-4-hydroxy-2-oxoglutarate aldolase: KD050_15515.
Oxaloacetate => Phosphoenolpyruvate. ATP + Oxaloacetate <=> ADP + Phosphoenolpyruvate + CO2 (R00341, EC 4.1.1.49). Catalysed by phosphoenolpyruvate carboxykinase (ATP): pckA (KD050_03925).
D-Ribose 5-phosphate <=> 5-Phospho-alpha-D-ribose 1-diphosphate. ATP + D-Ribose 5-phosphate <=> AMP + 5-Phospho-alpha-D-ribose 1-diphosphate (R01049, EC 2.7.6.1). Catalysed by ribose-phosphate pyrophosphokinase: KD050_11150.
(Z)-But-2-ene-1,2,3-tricarboxylate <=> (2S,3R)-3-Hydroxybutane-1,2,3-tricarboxylate. (2S,3R)-3-Hydroxybutane-1,2,3-tricarboxylate <=> (Z)-But-2-ene-1,2,3-tricarboxylate + H2O (R04425, EC 4.2.1.99). Catalysed by aconitate hydratase A / 2-methylisocitrate dehydratase: acnA.
Pyruvate => Acetyl-CoA. Pyruvate + CoA + NAD+ <=> Acetyl-CoA + CO2 + NADH + H+ (R00209, EC 1.2.1.104). Catalysed by pyruvate dehydrogenase E1 component subunit alpha: pdhA (KD050_16845); pyruvate dehydrogenase E1 component subunit beta: KD050_16850; dihydrolipoyl dehydrogenase: lpdA; pyruvate dehydrogenase E2 component (dihydrolipoyllysine-residue acetyltransferase): KD050_16855.
Butanoyl-CoA => Crotonoyl-CoA. Butanoyl-CoA + FAD <=> FADH2 + Crotonoyl-CoA (R01175, EC 1.3.8.1). Catalysed by butyryl-CoA dehydrogenase: KD050_14370.
(S)-3-Hydroxybutanoyl-CoA <=> Acetoacetyl-CoA. (S)-3-Hydroxybutanoyl-CoA + NADP+ <=> Acetoacetyl-CoA + NADPH + H+ (R01976, EC 1.1.1.157). Catalysed by 3-hydroxybutyryl-CoA dehydrogenase: KD050_07575, KD050_12895, KD050_13145, KD050_14360.
2-Oxoglutarate => Succinyl-CoA. 2-Oxoglutarate + CoA + NAD+ <=> Succinyl-CoA + CO2 + NADH + H+ (R08549, EC 1.2.1.105). Catalysed by 2-oxoglutarate dehydrogenase E1 component: KD050_20390; dihydrolipoyl dehydrogenase: lpdA; 2-oxoglutarate dehydrogenase E2 component (dihydrolipoamide succinyltransferase): odhB.
alpha-D-Glucose 6-phosphate <=> beta-D-Fructose 6-phosphate (R02740, EC 5.3.1.9). Catalysed by glucose-6-phosphate isomerase: KD050_12230; glucose-6-phosphate isomerase, archaeal: KD050_15510.
L-Serine => Ammonia + Pyruvate. L-Serine <=> Pyruvate + Ammonia (R00220, EC 4.3.1.17, 4.3.1.19). Catalysed by L-serine dehydratase: sdaAB (KD050_17435), sdaAA (KD050_17440); threonine dehydratase: KD050_16160, ilvA (KD050_19720), KD050_20875.
Formaldehyde => Formate. S-(Hydroxymethyl)glutathione + NAD+ <=> S-Formylglutathione + NADH + H+ (R06983, EC 1.1.1.284). Catalysed by S-(hydroxymethyl)glutathione dehydrogenase / alcohol dehydrogenase: KD050_06115, KD050_20270.

Modules complete in this genome
Serine biosynthesis, glycerate-3P => serine (M00020)
Cysteine biosynthesis, serine => cysteine (M00021)
Citrate cycle, first carbon oxidation, oxaloacetate => 2-oxoglutarate (M00010)
Citrate cycle, second carbon oxidation, 2-oxoglutarate => oxaloacetate (M00011)
Glyoxylate cycle (M00012)
Glycolysis, core module involving three-carbon compounds (M00002)
PRPP biosynthesis, ribose-5P => PRPP (M00005)
Glycolysis (Embden-Meyerhof pathway), glucose => pyruvate (M00001)
Pentose phosphate pathway, non-oxidative phase, fructose-6P => ribose-5P (M00007)
Citrate cycle (TCA cycle, Krebs cycle) (M00009)
Glycine cleavage system (M00621)
Phosphate acetyltransferase-acetate kinase pathway, acetyl-CoA => acetate (M00579)
Pyruvate oxidation, pyruvate => acetyl-CoA (M00307)
